Cardiolipin Biosynthesis CL(15:0/18:0/19:0/22:0) (SMP0221792, PW223485)

Organism: Homo sapiens
Category: Metabolite Pathway / Metabolic

Description:
Cardiolipin (CL) is an important component of the inner mitochondrial membrane where it constitutes about 20% of the total lipid composition. It is essential for the optimal function of numerous enzymes that are involved in mitochondrial energy metabolism (Wikipedia). Cardiolipin biosynthesis occurs mainly in the mitochondria, but there also exists an alternative synthesis route for CDP-diacylglycerol that takes place in the endoplasmic reticulum. This second route may supplement this pathway. All membrane-localized enzymes are coloured dark green in the image. First, dihydroxyacetone phosphate (or glycerone phosphate) from glycolysis is used by the cytosolic enzyme glycerol-3-phosphate dehydrogenase [NAD(+)] to synthesize sn-glycerol 3-phosphate. Second, the mitochondrial outer membrane enzyme glycerol-3-phosphate acyltransferase esterifies an acyl-group to the sn-1 position of sn-glycerol 3-phosphate to form 1-acyl-sn-glycerol 3-phosphate (lysophosphatidic acid or LPA). Third, the enzyme 1-acyl-sn-glycerol-3-phosphate acyltransferase converts LPA into phosphatidic acid (PA or 1,2-diacyl-sn-glycerol 3-phosphate) by esterifying an acyl-group to the sn-2 position of the glycerol backbone. PA is then transferred to the inner mitochondrial membrane to continue cardiolipin synthesis. Fourth, magnesium-dependent phosphatidate cytidylyltransferase catalyzes the conversion of PA into CDP-diacylglycerol. Fifth, CDP-diacylglycerol--glycerol-3-phosphate 3-phosphatidyltransferase synthesizes phosphatidylglycerophosphate (PGP). Sixth, phosphatidylglycerophosphatase and protein-tyrosine phosphatase dephosphorylates PGP to form phosphatidylglycerol (PG). Last, cardiolipin synthase catalyzes the synthesis of cardiolipin by transferring a phosphatidyl group from a second CDP-diacylglycerol to PG. It requires a divalent metal cation cofactor.

Reactions among these elements:
1. Dihydroxyacetone phosphate + NADH => Glycerol 3-phosphate + NAD; enzyme: Glycerol-3-phosphate dehydrogenase [NAD(+)], cytoplasmic (GPD1)
2. CDP-DG(15:0/15:0) + Glycerol 3-phosphate => PGP(15:0/15:0) + Cytidine monophosphate; enzyme: CDP-diacylglycerol--glycerol-3-phosphate 3-phosphatidyltransferase, mitochondrial

Proteins:
Glycerol-3-phosphate dehydrogenase [NAD(+)], cytoplasmic (GPD1, P21695); 1-Acyl-sn-glycerol-3-phosphate acyltransferase epsilon (AGPAT5, Q9NUQ2); Phosphatidate cytidylyltransferase 2 (CDS2, O95674); CDP-diacylglycerol--glycerol-3-phosphate 3-phosphatidyltransferase, mitochondrial (PGS1, Q32NB8); Phosphatidylglycerophosphatase and protein-tyrosine phosphatase 1 (PTPMT1, Q8WUK0); Cardiolipin synthase (CRLS1, Q9UJA2); Glycerol-3-phosphate acyltransferase

Genes in the diagram:
GPAM

Metabolites:
CDP-DG(15:0/15:0); Coenzyme A; Cytidine monophosphate; Cytidine triphosphate; Dihydroxyacetone phosphate; Glycerol 3-phosphate; Hydrogen Ion; LysoPA(15:0/0:0); NAD; NADH; Oleoyl-CoA; PA(15:0/15:0); PG(16:0/16:0); PGP(15:0/15:0); Phosphate; Pyrophosphate; Tetradecanoyl-CoA ; Water

References:
PMID 16678169, PMID 21173190, PMID 22409430, PMID 16460752, PMID 24549054, PMID 7772607, PMID 14702039, PMID 17974005